Prokaryote_Universal (emmamglass/reconstructor): lipoate biosynthesis and incorporation (yeast)
Organism: an organism or community that the file does not name
6 reactions.
The model file names no subsystems; reactions are grouped by the subsystem or pathway that their identifiers have in BiGG, VMH, KEGG or MetaCyc, so a group may be only a fragment of its pathway.

1. rxn41513_c, EC 2.8.1.8
   2 S-Adenosyl-L-methionine + N(6)-octanoyl-L-lysine residue + 2 Reduced-2Fe-2S-Ferredoxins + 2 S-sulfanyl-[sulfur acceptor] <=> 2 L-Methionine + 2 5'-Deoxyadenosine + 2 Oxidized-2Fe-2S-Ferredoxins + PROTEIN-LIPOYLLYSINE + 2 Unsulfurated-Sulfur-Acceptors  (cytosol)

2. rxn42726_c
   2 S-Adenosyl-L-methionine + 2 Reduced-2Fe-2S-Ferredoxins + 2 S-sulfanyl-[sulfur acceptor] + a [pyruvate dehydrogenase E2 protein] N6-octanoyl-L-lysine <=> 2 L-Methionine + 2 5'-Deoxyadenosine + 2 Oxidized-2Fe-2S-Ferredoxins + Pyruvate-dehydrogenase-lipoate + 2 Unsulfurated-Sulfur-Acceptors  (cytosol)

3. rxn43697_c
   2 S-Adenosyl-L-methionine + 2 Reduced-2Fe-2S-Ferredoxins + 2 S-sulfanyl-[sulfur acceptor] + a [2-oxoglutarate-dehydrogenase E2 protein] N6-octanoyl-L-lysine <=> 2 L-Methionine + 2 5'-Deoxyadenosine + 2 Oxidized-2Fe-2S-Ferredoxins + Oxo-glutarate-dehydrogenase-lipoyl + 2 Unsulfurated-Sulfur-Acceptors  (cytosol)

4. octanoyl-ACP:CoA transferase (rxn47880_c)
   CoA + Octanoyl-ACP <=> Octanoyl-CoA + ACP  (cytosol)

5. rxn40983_c
   Octanoyl-CoA + 2-oxoglutarate-dehydrogenase-E2-lipoyl-c <=> CoA + H+ + a [2-oxoglutarate-dehydrogenase E2 protein] N6-octanoyl-L-lysine  (cytosol)

6. rxn48124_c
   Octanoyl-CoA + [pyruvate dehydrogenase E2 lipoyl-carrier protein]-L-lysine <=> CoA + H+ + a [pyruvate dehydrogenase E2 protein] N6-octanoyl-L-lysine  (cytosol)